acetateaerobicNH4 (SBRG/MetPath): Exchange and demand reactions
Organism: Escherichia coli str. K-12 substr. MG1655
323 reactions.

Boundary reactions, extracellular space, leaves the system: (R)-Propane-1,2-diol; (S)-Propane-1,2-diol; 1,4-alpha-D-glucan; 1,5-Diaminopentane; 2',3'-Cyclic AMP; 2',3'-Cyclic CMP; 2',3'-Cyclic GMP; 2',3'-Cyclic UMP; 2,3-diaminopropionate; Meso-2,6-Diaminoheptanedioate; 2-Dehydro-3-deoxy-D-gluconate; 3,4-Dihydroxyphenylacetaldehyde; 3'-AMP; 3'-cmp; 3'-GMP; 3-hydroxycinnamic acid; 3-Hydroxypropanoate; 3-(3-hydroxy-phenyl)propionate; 3'-UMP; 4-Aminobutanoate; 4-Hydroxyphenylacetaldehyde; 5-Dehydro-D-gluconate; 5-Methylthio-D-ribose; L-alanine-D-glutamate; L-alanine-D-glutamate-meso-2,6-diaminoheptanedioate; L-alanine-D-glutamate-meso-2,6-diaminoheptanedioate-D-alanine; L-alanine-L-glutamate; Acetoacetate; Acetaldehyde; N-Acetyl-D-galactosamine; N-Acetyl-D-galactosamine 1-phosphate; N-Acetyl-D-glucosamine; N-Acetyl-D-glucosamine 1-phosphate; N-Acetyl-D-mannosamine; N-Acetylmuramate; N-Acetylneuraminate; 4-Amino-4-deoxy-L-arabinose modified core oligosaccharide lipid A; O-Acetyl-L-serine; Adenine; Adenosine; Adenosylcobalamin; Silver; Agmatine; 2-Oxoglutarate; Beta-Alanine; D-Alanine; L-Alanine; D-Alanyl-D-alanine; D-Allose; Allantoin; AMP; N-Acetyl-D-glucosamine(anhydrous)N-Acetylmuramic acid; L-Arabinose; Arbutin; Aerobactin minus Fe3; Aerobactin; L-Arginine; L-Ascorbate; L-Asparagine; Arsenite; L-Aspartate; Biotin; Butyrate (n-C4:0); Butanesulfonate; Cobinamide; Cadmium; Cys-Gly; Choline; N,N'-diacetylchitobiose; Citrate; Chloramphenicol; CMP; Core oligosaccharide lipid A; Core oligosaccharide lipid A diphosphate; Coprogen; Coprogen unloaded (no Fe(III)); L-Carnitine; D-Carnitine; Cytosine; Cu+; Hydrogen cyanide; Cyanate; D-Cysteine; L-Cysteine; Cytidine; Deoxyadenosine; DAMP; Decanoate (n-C10:0); DCMP; Deoxycytidine; Dodecanoate (n-C12:0); DGMP; Deoxyguanosine; Dihydroxyacetone; DIMP; Deoxyinosine; Dimethyl sulfide; Dimethyl sulfoxide; Dopamine; Doxorubicin; DTMP; DUMP; Deoxyuridine; (enterobacterial common antigen)x4 core oligosaccharide lipid A; Phosphoethanolamine KDO(2)-lipid (A); Enterochelin; Ethanolamine; Ethanesulfonate; Ethanol; D-Fructose 6-phosphate; Formaldehyde; Fe(III)dicitrate; Ferric 2,3-dihydroxybenzoylserine; Fe(III)hydroxamate; Fe(III)hydoxamate, unloaded; Ferrichrome; Ferrichrome minus Fe(III); Fe-enterobactin; Ferroxamine; Ferroxamine minus Fe(3); Formate; D-Fructose; Fructoselysine; D-Fructuronate; L-Fucose; Fumarate; Fusidic acid; D-Glucose 1-phosphate; Sn-Glycero-3-phosphocholine; Sn-Glycero-3-phosphoethanolamine; Glycerophosphoglycerol; Sn-Glycero-3-phospho-1-inositol; Glycerophosphoserine; D-Glucose 6-phosphate; D-Galactose; Beta D-Galactose; Alpha-D-Galactose 1-phosphate; D-Galactarate; D-Galactonate; L-Galactonate; Galactitol; D-Galacturonate; D-Glucosamine; D-Glucosamine 6-phosphate; Gamma-butyrobetaine; GDP; D-Gluconate; D-Glucarate; D-Glucuronate; D-Glucuronate 1-phosphate.
Boundary reactions, extracellular space, leaves the system: L-Glutamine; L-Glutamate; Glycine; D-Glyceraldehyde; Glycine betaine; Glycerol; (R)-Glycerate; Glycerol 2-phosphate; Glycerol 3-phosphate; Glycolate; GMP; Guanosine; Oxidized glutathione; Reduced glutathione; GTP; Guanine; H2; Hydrogen peroxide; Hydrogen sulfide; Hepta-acylated core oligosaccharide lipid A (E. coli); Hepta-acylated KDO(2)-lipid (A); Hexadecanoate (n-C16:0); Hexadecenoate (n-C16:1); Hg2+; L-Histidine; L-Homoserine; Hexanoate (n-C6:0); Hypoxanthine; L-Idonate; L-Isoleucine; IMP; Indole; Myo-Inositol; Inosine; Isethionic acid; KDO(2)-lipid IV(A); D-Lactate; L-Lactate; Lactose; L-Leucine; KDO(2)-lipid (A); Cold adapted KDO(2)-lipid (A); Lipoate; L-Lysine; L-Lyxose; D-Malate; L-Malate; Maltose; Maltohexaose; Maltopentaose; Maltotriose; Maltotetraose; D-Mannose; D-Mannose 6-phosphate; 2(alpha-D-Mannosyl)-D-glycerate; Melibiose; Methanol; D-Methionine; L-Methionine; L-methionine-R-sulfoxide; L-Methionine Sulfoxide; Minocycline; Myo-Inositol hexakisphosphate; S-Methyl-L-methionine; D-Mannitol; Methanesulfonate; Nitrous oxide; Nicotinate; NMN; Nitric oxide; Nitrite; Nitrate; Novobiocin; (O16 antigen)x4 core oligosaccharide lipid A; Superoxide anion; Octadecanoate (n-C18:0); Octadecenoate (n-C18:1); Octanoate (n-C8:0); Ornithine; Orotate; Phenylacetaldehyde; Phenethylamine; L-Phenylalanine; Protoheme; (R)-Pantothenate; Propionate (n-C3:0); Propanal; Phenylpropanoate; Phosphonate; L-Proline; L-Prolinylglycine; Psicoselysine; O-Phospho-L-serine; Putrescine; Pyridoxamine; Pyridoxal; Pyridoxine; Pyruvate; Quinate; Alpha-D-Ribose 5-phosphate; Rifampin; D-Ribose; L-Rhamnose; D-Sorbitol; D-Serine; L-Serine; Shikimate; Sulfur dioxide; Sulfite; Spermidine; Succinate; Sucrose; Sulfoacetate; D-tartrate; L-tartrate; Taurine; Thiocyanate; Thiamin; L-Threonine; L-Threonine O-3-phosphate; Thymine; Thymidine; Trimethylamine; Trimethylamine N-oxide; Trehalose; L-Tryptophan; Thiosulfate; Tetradecanoate (n-C14:0); Tetradecenoate (n-C14:1); Tetracycline; Tyramine; L-Tyrosine; Phosphotyrosine; UDP-N-acetyl-D-glucosamine; UDP-N-acetyl-D-galactosamine; UDPglucose; UDPgalactose; UDP-D-glucuronate; UMP; Uracil; Urea; Uridine; L-Valine; Xanthine; Xanthosine 5'-phosphate; Xanthosine; D-Xylose; L-Xylulose.
Boundary reactions, extracellular space, both ways: Acetate; Calcium; Cob(I)alamin; Chloride; CO2; Co2+; Cu2+; Fe2+; Fe3+; H+; H2O; Potassium; Magnesium; Mn2+; Molybdate; Sodium; Ammonium; Nickel; O2; Phosphate; Selenate; Selenite; Sulfate; Tungstate; Zinc.